A KEGG organism pathway
Organism: Salmonella enterica subsp. enterica serovar Typhi P-stx-12 (Prokaryotes > Bacteria > Enterobacteria > Salmonella)
Derived from the reference map by orthology, which does not show that the pathway is active here.
Only part of this genome's gene assignments is listed here.

[Reactions]
  1-Hydroxymethylnaphthalene => 1-Naphthaldehyde. 1-Hydroxymethylnaphthalene + NAD+ <=> 1-Naphthaldehyde + NADH + H+ (R06917, EC 1.1.1.1). Catalysed by acetaldehyde dehydrogenase / alcohol dehydrogenase: STBHUCCB_17650; alcohol dehydrogenase, propanol-preferring: STBHUCCB_15790.
  (2-Naphthyl)methanol => 2-Naphthaldehyde. (2-Naphthyl)methanol + NAD+ <=> 2-Naphthaldehyde + NADH + H+ (R06927, EC 1.1.1.1). Catalysed by acetaldehyde dehydrogenase / alcohol dehydrogenase: STBHUCCB_17650; alcohol dehydrogenase, propanol-preferring: STBHUCCB_15790.

This pathway is Naphthalene degradation - Salmonella enterica subsp. enterica serovar Typhi P-stx-12.
KEGG pathway sex00626
Class: Metabolism > Xenobiotics biodegradation and metabolism
